Path2Models BMID000000141337: Carotenoid biosynthesis
Organism: Chloroherpeton thalassium (strain ATCC 35110 / GB-78)
28 reactions and 11 genes.
The model assigns no subsystems; reactions are grouped by the KEGG pathway of their KEGG reaction, so a group may be only a fragment of its pathway. Arrows are two-way because the pipeline did not curate directions.

- H2O + 3,4-Dihydroanhydrorhodovibrin <-> 3',4'-Dihydrorhodovibrin in the intracellular. lycopene hydro-lyase (1-hydroxy-1,2-dihydrolycopene-forming) (EC 4.2.1.131), encoded by Ctha_1182. KEGG R07528.
- H2O + anhydrorhodovibrin <-> rhodovibrin in the intracellular. lycopene hydro-lyase (1-hydroxy-1,2-dihydrolycopene-forming) (EC 4.2.1.131), encoded by Ctha_1182. KEGG R07522.
- H2O + lycopene <-> rhodopin in the intracellular. lycopene hydro-lyase (1-hydroxy-1,2-dihydrolycopene-forming) (EC 4.2.1.131), encoded by Ctha_1182. KEGG R07519.
- H2O + spheroiden-2-one <-> Hydroxyspheroidenone in the intracellular. lycopene hydro-lyase (1-hydroxy-1,2-dihydrolycopene-forming) (EC 4.2.1.131), encoded by Ctha_1182. KEGG R07539.
- H2O + spheroidene <-> Hydroxyspheroidene in the intracellular. lycopene hydro-lyase (1-hydroxy-1,2-dihydrolycopene-forming) (EC 4.2.1.131), encoded by Ctha_1182. KEGG R07536.
- H2O + Chlorobactene <-> Hydroxychlorobactene in the intracellular. lycopene hydro-lyase (1-hydroxy-1,2-dihydrolycopene-forming) (EC 4.2.1.131), encoded by Ctha_1182. KEGG R07543.
- Hydroxychlorobactene <-> Hydroxychlorobactene glucoside in the intracellular. R07544, encoded by Ctha_0577. KEGG R07544.
- Hydroxychlorobactene glucoside <-> Hydroxychlorobactene glucoside ester in the intracellular. R07545, encoded by Ctha_0333. KEGG R07545.
- all-trans-beta-carotene <-> gamma-carotene in the intracellular. carotenoid beta-end group lyase (decyclizing) (EC 5.5.1.19), encoded by Ctha_0083. KEGG R03824.
- gamma-carotene + H2O <-> 1'-Hydroxy-gamma-carotene in the intracellular. lycopene hydro-lyase (1-hydroxy-1,2-dihydrolycopene-forming) (EC 4.2.1.131), encoded by Ctha_1182. KEGG R07516.
- 1'-Hydroxy-gamma-carotene <-> 1'-Hydroxy-gamma-carotene glucoside in the intracellular. R07546, encoded by Ctha_0577. KEGG R07546.
- 1'-Hydroxy-gamma-carotene glucoside <-> 1'-Hydroxy-gamma-carotene glucoside ester in the intracellular. R07547, encoded by Ctha_0333. KEGG R07547.
- lycopene <-> gamma-carotene in the intracellular. carotenoid beta-end group lyase (decyclizing) (EC 5.5.1.19), encoded by Ctha_0083. KEGG R05341.
- 2 Geranylgeranyl diphosphate <-> diphosphate(3-) + (1R,2R,3R)-prephytoene diphosphate in the intracellular. Geranylgeranyl-diphosphate:geranylgeranyl-diphosphate geranylgeranyltransferase (EC 2.5.1.32, 2.5.1.99), encoded by Ctha_0240. KEGG R02065.
- diphosphate(3-) + 15-cis-phytoene <-> (1R,2R,3R)-prephytoene diphosphate in the intracellular. prephytoene diphosphate:geranylgeranyl-diphosphate geranylgeranyltransferase (EC 2.5.1.32), encoded by Ctha_0240. KEGG R04218.
- diphosphate(3-) + all-trans-phytoene <-> (1R,2R,3R)-prephytoene diphosphate in the intracellular. prephytoene diphosphate:geranylgeranyl-diphosphate geranylgeranyltransferase (EC 2.5.1.32, 2.5.1.99), encoded by Ctha_0240 or MetaCyc_GHTO_242_MONOMER. KEGG R07270.
- 2 Farnesyl diphosphate <-> diphosphate(3-) + presqualene diphosphate in the intracellular. farnesyl-diphosphate:farnesyl-diphosphate farnesyltransferase (EC 2.5.1.-, 2.5.1.103, 2.5.1.21, 2.5.1.96), encoded by MetaCyc_GHTO_242_MONOMER. KEGG R00702.
- a quinone + 9,9'-di-cis-zeta-carotene <-> a quinol + 7,9,9'-tri-cis-neurosporene in the intracellular. 9,9'-dicis-zeta-carotene:quinone oxidoreductase (EC 1.3.5.6), encoded by Ctha_1697. KEGG R09656.
- a quinone + 7,9,9'-tri-cis-neurosporene <-> 7,7',9,9'-tetra-cis-lycopene + a quinol in the intracellular. 7,9,9'-tricis-neurosporene:quinone oxidoreductase (EC 1.3.5.6), encoded by Ctha_1697. KEGG R09658.
- lycopene <-> 7,7',9,9'-tetra-cis-lycopene in the intracellular. 7,9,7',9'-tetracis-lycopene cis-trans-isomerase (EC 5.2.1.13), encoded by Ctha_1262. KEGG R07512.
- H2O + neurosporene <-> 1-hydroxyneurosporene in the intracellular. lycopene hydro-lyase (1-hydroxy-1,2-dihydrolycopene-forming) (EC 4.2.1.131), encoded by Ctha_1182. KEGG R07532.
- 2 H2O + lycopene + an oxidized electron acceptor <-> AH2 + dioxygen + neurosporene in the intracellular. Neurosporene, hydrogen-donor:oxygen oxidoreductase (EC 1.3.5.6, 1.3.99.26, 1.3.99.30, 1.3.99.31), encoded by Ctha_1697 or Ctha_0974. KEGG R04800.
- 2 H2O + an oxidized electron acceptor + neurosporene <-> all-trans-zeta-carotene + AH2 + dioxygen in the intracellular. zeta-Carotene, hydrogen-donor:oxygen oxidoreductase (EC 1.3.5.6, 1.3.99.26, 1.3.99.28, 1.3.99.30, 1.3.99.31), encoded by Ctha_1697 or Ctha_0974. KEGG R04798.
- all-trans-zeta-carotene + AH2 <-> all-trans-phytofluene + an oxidized electron acceptor in the intracellular. 15-cis-phytoene:acceptor oxidoreductase (EC 1.3.5.5, 1.3.99.-, 1.3.99.28, 1.3.99.29, 1.3.99.30, 1.3.99.31), encoded by Ctha_1159 or Ctha_0974. KEGG R04787.
- all-trans-phytofluene + AH2 <-> all-trans-phytoene + an oxidized electron acceptor in the intracellular. 15-cis-phytoene:plastoquinone oxidoreductase (EC 1.3.5.5), encoded by Ctha_1159. KEGG R04786.
- 15-cis-phytoene + an oxidized electron acceptor <-> all-trans-phytofluene + AH2 in the intracellular. 15-cis-phytoene:acceptor oxidoreductase (EC 1.3.99.-, 1.3.99.28, 1.3.99.29, 1.3.99.30, 1.3.99.31), encoded by Ctha_0974 or MetaCyc_GHTO_988_MONOMER. KEGG R09692.
- 15-cis-phytoene + Plastoquinone <-> 15,9'-di-cis-phytofluene + Plastoquinol in the intracellular. 15-cis-phytoene:plastoquinone oxidoreductase (EC 1.3.5.5), encoded by Ctha_1159. KEGG R09653.
- 9,9',15-tri-cis-zeta-carotene + Plastoquinol <-> 15,9'-di-cis-phytofluene + Plastoquinone in the intracellular. 15,9'-dicis-phytofluene:plastoquinone oxidoreductase (EC 1.3.5.5), encoded by Ctha_1159. KEGG R09654.

Genes: Ctha_0333, Ctha_0577, Ctha_1182, Ctha_1697, Ctha_0974, Ctha_1159, Ctha_0083, Ctha_0240, MetaCyc_GHTO_242_MONOMER, Ctha_1262, MetaCyc_GHTO_988_MONOMER